Phenylalanine metabolism in Bacteroides sartorii dnLKV3
Subsystem of AGORA2 Bacteroides sartorii dnLKV3, a genome-scale metabolic model of Bacteroides sartorii dnLKV3, version 2.01. It holds 11 reactions and 11 genes.

1. 3-deoxy-D-arabino-heptulosonate 7-phosphate synthetase, EC 4.1.2.15
   D-Erythrose 4-phosphate + H2O + Phosphoenolpyruvate -> 2-Dehydro-3-deoxy-D-arabino-heptonate 7-phosphate + phosphate  (cytosol)
   Genes: C802_RS13830 and unknown genes
   MetaNetX MNXR1486

2. 3-dehydroquinate synthase, EC 4.2.3.4
   2-Dehydro-3-deoxy-D-arabino-heptonate 7-phosphate -> 3-Dehydroquinate + phosphate  (cytosol)
   Genes: C802_RS15975
   MetaNetX MNXR1594

3. 3-dehydroquinate dehydratase, irreversible, EC 4.2.1.10
   3-Dehydroquinate -> 3-Dehydroshikimate + H2O  (cytosol)
   Genes: C802_RS03405
   MetaNetX MNXR55233

4. shikimate dehydrogenase, EC 1.1.1.25
   3-Dehydroshikimate + H+ + NADPH <-> NADP+ + Shikimate  (cytosol)
   Genes: C802_RS10700
   MetaNetX MNXR55917

5. shikimate kinase, EC 2.7.1.71
   ATP + Shikimate -> ADP + H+ + Shikimate 5-phosphate  (cytosol)
   Genes: C802_RS18300
   MetaNetX MNXR4842

6. 3-phosphoshikimate 1-carboxyvinyltransferase, EC 2.5.1.19
   Phosphoenolpyruvate + Shikimate 5-phosphate <-> 5-O-(1-Carboxyvinyl)-3-phosphoshikimate + phosphate  (cytosol)
   Genes: C802_RS15935
   MetaNetX MNXR4464

7. chorismate synthase, EC 4.2.3.5
   5-O-(1-Carboxyvinyl)-3-phosphoshikimate -> chorismate + phosphate  (cytosol)
   Genes: C802_RS10715
   MetaNetX MNXR1160

8. chorismate mutase, EC 5.4.99.5
   chorismate -> Prephenate  (cytosol)
   MetaNetX MNXR1159

9. L-arogenate:2-oxoglutarate aminotransferase, EC 2.6.1.57
   L-Arogenate + Oxaloacetate <-> L-aspartate + Prephenate  (cytosol)
   Genes: C802_RS13825 or C802_RS20270
   MetaNetX MNXR8691

10. prephenate dehydratase, EC 4.2.1.51
   H+ + Prephenate -> CO2 + H2O + keto-phenylpyruvate  (cytosol)
   Genes: C802_RS13820
   MetaNetX MNXR4404

11. Phenylalanine Transaminase, EC 2.6.1.1, 2.6.1.42, 2.6.1.5, 2.6.1.57, 2.6.1.58, 2.6.1.9
   2-Oxoglutarate + L-phenylalanine <-> L-glutamate + keto-phenylpyruvate  (cytosol)
   Genes: C802_RS13825 or (C802_RS09810 and C802_RS20270)
   Rhea 25155; KEGG R00694; MetaNetX MNXR102631